AGORA2 Cutibacterium granulosum TM11: Folate metabolism
Organism: Cutibacterium granulosum TM11
20 reactions and 11 genes.

- 4-amino-4-deoxychorismate -> 4-Aminobenzoate + proton + Pyruvate in the cytosol. 4-aminobenzoate synthase (EC 4.1.3.38), encoded by H640_RS01945.
- 2-Amino-4-hydroxy-6-hydroxymethyl-7,8-dihydropteridine + 4-Aminobenzoate -> Dihydropteroate + Water in the cytosol. dihydropteroate synthase (EC 2.5.1.15), encoded by H640_RS01180.
- ATP + Dihydropteroate + L-glutamate -> ADP + 7,8-Dihydrofolate + proton + hydrogenphosphate in the cytosol. dihydrofolate synthase (EC 6.3.2.12), encoded by H640_RS05025 and H640_RS05025.
- 7,8-Dihydrofolate + Nicotinamide adenine dinucleotide phosphate <-> Folate + Nicotinamide adenine dinucleotide phosphate - reduced in the cytosol. dihydrofolate reductase (EC 1.5.1.3), encoded by H640_RS04735.
- 7,8-Dihydrofolate + proton + Nicotinamide adenine dinucleotide phosphate - reduced <-> Nicotinamide adenine dinucleotide phosphate + 5,6,7,8-Tetrahydrofolate in the cytosol. Dihydrofolate Reductase (EC 1.5.1.3), encoded by H640_RS04735.
- ATP + L-glutamate + 5,6,7,8-Tetrahydrofolate -> ADP + proton + hydrogenphosphate + Tetrahydrofolyl-[Glu](2) in the cytosol. TetrahydrofolateL-glutamate gamma-ligase (ADP-forming) (EC 6.3.2.17), encoded by H640_RS05025 and H640_RS05025.
- ATP + Formate + 5,6,7,8-Tetrahydrofolate -> 10-Formyltetrahydrofolate + ADP + hydrogenphosphate in the cytosol. Formate-Tetrahydrofolate Ligase (EC 6.3.2.17), encoded by H640_RS02330.
- 10-Formyltetrahydrofolate + ATP + 4 L-glutamate -> 10-formyltetrahydrofolate-[Glu](5) + ADP + 3 Water + proton + hydrogenphosphate in the cytosol. Folylpolyglutamate Synthetase (10Fthf) (EC 6.3.2.17), encoded by H640_RS05025 and H640_RS05025.
- 10-Formyltetrahydrofolate + Water -> Formate + proton + 5,6,7,8-Tetrahydrofolate in the cytosol. formyltetrahydrofolate deformylase (EC 3.5.1.10), encoded by H640_RS07350.
- Water + 5,10-Methenyltetrahydrofolate <-> 10-Formyltetrahydrofolate + proton in the cytosol. Methenyltetrahydrofolate Cyclohydrolase (EC 3.5.4.9), encoded by H640_RS02330 or (H640_RS07370 and H640_RS07370).
- 2-Amino-4-hydroxy-6-hydroxymethyl-7,8-dihydropteridine diphosphate + 4-Aminobenzoate -> Dihydropteroate + Diphosphate in the cytosol. dihydropteroate synthase (EC 2.5.1.15), encoded by H640_RS01180.
- Dihydroneopterin -> 2-Amino-4-hydroxy-6-hydroxymethyl-7,8-dihydropteridine + glycolaldehyde in the cytosol. dihydroneopterin aldolase (EC 4.1.2.25), encoded by H640_RS01170.
- 2-Amino-4-hydroxy-6-hydroxymethyl-7,8-dihydropteridine + ATP -> 2-Amino-4-hydroxy-6-hydroxymethyl-7,8-dihydropteridine diphosphate + AMP + proton in the cytosol. 2-amino-4-hydroxy-6-hydroxymethyldihydropteridine diphosphokinase (EC 2.7.6.3), encoded by H640_RS01165.
- 5-formyltetrahydrofolate(2-) + ATP -> ADP + 5,10-Methenyltetrahydrofolate + hydrogenphosphate in the cytosol. 5-Formethyltetrahydrofolate Cyclo-Ligase (EC 6.3.3.2), encoded by H640_RS07730.
- 5,10-Methylenetetrahydrofolate + Nicotinamide adenine dinucleotide phosphate <-> 5,10-Methenyltetrahydrofolate + Nicotinamide adenine dinucleotide phosphate - reduced in the cytosol. Methylenetetrahydrofolate Dehydrogenase (NADP) (EC 1.5.1.5), encoded by H640_RS07370 and H640_RS07370.
- 5-Methyltetrahydrofolate + Nicotinamide adenine dinucleotide phosphate <-> 2 proton + 5,10-Methylenetetrahydrofolate + Nicotinamide adenine dinucleotide phosphate - reduced in the cytosol. methylenetetrahydrofolate reductase NADPH2 (EC 1.5.1.20), no gene assigned.
- GTP + Water -> Formamidopyrimidine nucleoside triphosphate in the cytosol. GTP 7, 8-8, 9-Dihydrolase (EC 3.5.4.16), encoded by H640_RS01200.
- Formamidopyrimidine nucleoside triphosphate + Water -> 2,5-Diaminopyrimidine nucleoside triphosphate + Formate + proton in the cytosol. Formamidopyrimidine Nucleoside Triphosphate 7, 8-8, 9-Dihydrolase (EC 3.5.4.16), encoded by H640_RS01200.
- 2,5-Diaminopyrimidine nucleoside triphosphate -> 2,5-Diamino-6-(5-triphosphoryl-3,4-trihydroxy-2-oxopentyl)- amino-4-oxopyrimidine in the cytosol. GTP 7, 8-8, 9-Dihydrolase (EC 3.5.4.16), encoded by H640_RS01200.
- 7,8-dihydroneopterin 3-triphosphate(4-) + Water -> 2,5-Diamino-6-(5-triphosphoryl-3,4-trihydroxy-2-oxopentyl)- amino-4-oxopyrimidine in the cytosol. 2-Amino-4-Hydroxy-6- (Erythro-1, 2, 3-Trihydroxypropyl) Dihydropteridine Triphosphate 7, 8-8, 9-Dihydrolase (EC 3.5.4.16), encoded by H640_RS01200.

Genes: H640_RS01945, H640_RS04735, H640_RS05025, H640_RS01170, H640_RS01180, H640_RS07730, H640_RS07350, H640_RS02330, H640_RS01165, H640_RS07370, H640_RS01200